Path2Models BMID000000140360: Carbon fixation in photosynthetic organisms
Organism: Rickettsia canadensis str. CA410
8 reactions and 5 genes.
The model assigns no subsystems; reactions are grouped by the KEGG pathway of their KEGG reaction, so a group may be only a fragment of its pathway. Arrows are two-way because the pipeline did not curate directions.

1. L-Aspartate:2-oxoglutarate aminotransferase (MNXR32641_i), EC 2.6.1.1
   oxaloacetate + L-glutamate ⇌ 2-oxoglutarate + L-aspartate(1-)  (intracellular)
   Genes: RCA_00420
   KEGG R00355

2. L-Alanine:2-oxoglutarate aminotransferase (MNXR32635_i), EC 2.6.1.2
   pyruvate + L-glutamate ⇌ 2-oxoglutarate + L-alanine zwitterion  (intracellular)
   Genes: RCA_00420
   KEGG R00258

3. D-ribose-5-phosphate aldose-ketose-isomerase (MNXR55894_i), EC 5.3.1.20, 5.3.1.6
   D-ribulose 5-phosphate(2-) ⇌ D-ribose 5-phosphate  (intracellular)
   Genes: RCA_03725
   KEGG R01056

4. (S)-malate:NADP+ oxidoreductase (MNXR3468_i), EC 1.1.1.299, 1.1.1.82
   H(+) + oxaloacetate + NADPH ⇌ NADP(+) + (S)-malate  (intracellular)
   Genes: RCA_03215
   KEGG R00343

5. (S)-malate:NAD+ oxidoreductase (MNXR3464_i), EC 1.1.1.299, 1.1.1.37, 1.1.1.38
   H(+) + NADH(2-) + oxaloacetate ⇌ NAD(+) + (S)-malate  (intracellular)
   Genes: RCA_03215
   KEGG R00342

6. (S)-Malate:NADP+ oxidoreductase(oxaloacetate-decarboxylating) (MNXR3471_i), EC 1.1.1.38, 1.1.1.39, 1.1.1.40, 4.1.1.3
   CO(2) + pyruvate + NADPH ⇌ NADP(+) + (S)-malate  (intracellular)
   Genes: RCA_03250
   KEGG R00216

7. (S)-malate:NAD+ oxidoreductase (decarboxylating) (MNXR3470_i), EC 1.1.1.38, 1.1.1.39, 1.1.1.40, 4.1.1.3
   NAD(+) + (S)-malate ⇌ NADH(2-) + CO(2) + pyruvate  (intracellular)
   Genes: RCA_03250
   KEGG R00214

8. ATP:pyruvate,phosphate phosphotransferase (MNXR4389_i), EC 2.7.9.1
   pyruvate + ATP + phosphate ⇌ H(+) + diphosphate(3-) + AMP + phosphoenolpyruvate  (intracellular)
   Genes: RCA_02595
   KEGG R00206

Genes: RCA_03215, RCA_00420, RCA_02595, RCA_03250, RCA_03725